A KEGG organism pathway
Organism: Escherichia coli O145:H28 RM13514 (EHEC) (Prokaryotes > Bacteria > Enterobacteria > Escherichia)
The steps and any description are KEGG's general ones. This genome's genes are matched to them by orthology.

## Genes
  wcaJ (ECRM13514_2768): Colanic acid biosynthsis UDP-glucose lipid carrier transferase WcaJ [K03606; EC 2.7.8.31]
  wcaI (ECRM13514_2771): Colanic acid biosysnthesis glycosyl transferase WcaI [K03208]
  wcaF (ECRM13514_2775): Colanic acid biosynthesis acetyltransferase WcaF [K03818; EC 2.3.1.-]
  wcaE (ECRM13514_2776): Colanic acid biosynthesis glycosyl transferase WcaE [K13683; EC 2.4.-.-]
  wcaC (ECRM13514_2778): Colanic acid biosynthesis glycosyl transferase WcaC [K13684; EC 2.4.-.-]
  wcaB (ECRM13514_2779): Colanic acid biosynthesis acetyltransferase WcaB [K03819; EC 2.3.1.-]
  wcaA (ECRM13514_2780): Colanic acid biosynthesis glycosyl transferase WcaA [K25875]
  wcaL (ECRM13514_2765): Colanic acid biosynthesis glycosyl transferase WcaL [K16703; EC 2.4.-.-]
  wcaK (ECRM13514_2766): Colanic acid biosysnthesis protein WcaK [K16710]
  rfe (ECRM13514_4844): Undecaprenyl-phosphate N-acetylglucosaminyl 1-phosphate transferase [K02851; EC 2.7.8.33, 2.7.8.35]
  wecG (ECRM13514_4855): putative UDP-N-acetyl-D-mannosaminuronic acid transferase [K02852; EC 2.4.1.180]
  ECRM13514_4853: 4-alpha-L-fucosyltransferase [K12582; EC 2.4.1.325]
  ycdQ (ECRM13514_1202): Biofilm PGA synthesis N-glycosyltransferase PgaC [K11936; EC 2.4.1.-]
  pgaD (ECRM13514_1201): Biofilm PGA synthesis auxiliary protein PgaD [K11937]
  ECRM13514_0924: Serine acetyltransferase [K00640; EC 2.3.1.30]
  cysE (ECRM13514_4599): Serine acetyltransferase [K00640; EC 2.3.1.30]

Name of this pathway: Exopolysaccharide biosynthesis - Escherichia coli O145:H28 RM13514 (EHEC)
KEGG pathway ecoo00543
Class: Metabolism > Glycan biosynthesis and metabolism

Extracellular polysaccharides or exopolysaccharides (EPS) are diverse macromolecules synthesized by microorganisms and secreted into the surrounding environment. Major parts of biofilms for bacterial communities are formed by exopolysaccharides, such as colonic acid, alginate, Psl polysaccharide, poly-N-acetyl-glucosamine and vibrio polysaccharide. Other examples of EPSs include amylovoran and stewartan in plant-pathogenic bacteria, as well as industrially used xanthan.
